# Cardiolipin Biosynthesis CL(12:0/i-16:0/18:2(9Z,11Z)/a-25:0) (SMP0194202)

Organism: Homo sapiens
Category: Metabolite Pathway / Metabolic

## Summary
Cardiolipin (CL) is an important component of the inner mitochondrial membrane where it constitutes about 20% of the total lipid composition. It is essential for the optimal function of numerous enzymes that are involved in mitochondrial energy metabolism (Wikipedia). Cardiolipin biosynthesis occurs mainly in the mitochondria, but there also exists an alternative synthesis route for CDP-diacylglycerol that takes place in the endoplasmic reticulum. This second route may supplement this pathway. All membrane-localized enzymes are coloured dark green in the image. First, dihydroxyacetone phosphate (or glycerone phosphate) from glycolysis is used by the cytosolic enzyme glycerol-3-phosphate dehydrogenase [NAD(+)] to synthesize sn-glycerol 3-phosphate. Second, the mitochondrial outer membrane enzyme glycerol-3-phosphate acyltransferase esterifies an acyl-group to the sn-1 position of sn-glycerol 3-phosphate to form 1-acyl-sn-glycerol 3-phosphate (lysophosphatidic acid or LPA). Third, the enzyme 1-acyl-sn-glycerol-3-phosphate acyltransferase converts LPA into phosphatidic acid (PA or 1,2-diacyl-sn-glycerol 3-phosphate) by esterifying an acyl-group to the sn-2 position of the glycerol backbone. PA is then transferred to the inner mitochondrial membrane to continue cardiolipin synthesis. Fourth, magnesium-dependent phosphatidate cytidylyltransferase catalyzes the conversion of PA into CDP-diacylglycerol. Fifth, CDP-diacylglycerol--glycerol-3-phosphate 3-phosphatidyltransferase synthesizes phosphatidylglycerophosphate (PGP). Sixth, phosphatidylglycerophosphatase and protein-tyrosine phosphatase dephosphorylates PGP to form phosphatidylglycerol (PG). Last, cardiolipin synthase catalyzes the synthesis of cardiolipin by transferring a phosphatidyl group from a second CDP-diacylglycerol to PG. It requires a divalent metal cation cofactor.

## Reactions among these elements
1. Dihydroxyacetone phosphate + NADH => Glycerol 3-phosphate + NAD; enzyme: Glycerol-3-phosphate dehydrogenase [NAD(+)], cytoplasmic (GPD1)
2. Lauroyl-CoA + Glycerol 3-phosphate => Coenzyme A + LysoPA(12:0/0:0); enzyme: Glycerol-3-phosphate acyltransferase (GPAM), glycerol-3-phosphate acyltransferase

## Proteins
Glycerol-3-phosphate dehydrogenase [NAD(+)], cytoplasmic (GPD1, P21695); 1-Acyl-sn-glycerol-3-phosphate acyltransferase epsilon (AGPAT5, Q9NUQ2); Phosphatidate cytidylyltransferase 2 (CDS2, O95674); CDP-diacylglycerol--glycerol-3-phosphate 3-phosphatidyltransferase, mitochondrial (PGS1, Q32NB8); Phosphatidylglycerophosphatase and protein-tyrosine phosphatase 1 (PTPMT1, Q8WUK0); Cardiolipin synthase (CRLS1, Q9UJA2); Glycerol-3-phosphate acyltransferase

## Genes in the diagram
GPAM

## Metabolites
CDP-DG(18:2(9Z,11Z)/a-25:0); Coenzyme A; Cytidine monophosphate; Cytidine triphosphate; Dihydroxyacetone phosphate; Glycerol 3-phosphate; Hydrogen Ion; Isohexadecanoyl-CoA; Lauroyl-CoA; LysoPA(12:0/0:0); NAD; NADH; PG(16:0/16:0); Phosphate; Pyrophosphate; Water

## References
PMID 16678169, PMID 21173190, PMID 22409430, PMID 18238778, PMID 16460752, PMID 24549054, PMID 7772607, PMID 14702039, PMID 17974005